De Novo Triacylglycerol Biosynthesis TG(18:2(9Z,12Z)/20:2(11Z,14Z)/20:3(8Z,11Z,14Z)) (SMP0090764, PW091784)

Organism: Rattus norvegicus
Category: Metabolic

Reactions
1. NADH + Dihydroxyacetone phosphate + Hydrogen Ion => NAD + Glycerol 3-phosphate; catalyst: Glycerol-3-phosphate dehydrogenase [NAD(+)], cytoplasmic (Gpd1l)
2. Linoleoyl-CoA + Glycerol 3-phosphate => Coenzyme A + LPA(18:2(9Z,12Z)/0:0); catalyst: Glycerol-3-phosphate acyltransferase 2, mitochondrial (Gpat2)
3. Transport: LPA(18:2(9Z,12Z)/0:0) [Mitochondrial Outer Membrane] => LPA(18:2(9Z,12Z)/0:0) [Endoplasmic Reticulum Membrane]
4. LPA(18:2(9Z,12Z)/0:0) + Eicosadienoyl-CoA => Coenzyme A + PA(18:2(9Z,12Z)/20:2(11Z,14Z)); catalyst: 1-acylglycerol-3-phosphate O-acyltransferase 1
5. Water + PA(18:2(9Z,12Z)/20:2(11Z,14Z)) => Phosphate + DG(18:2(9Z,12Z)/20:2(11Z,14Z)/0:0); catalyst: Lipin 2
6. Dihomo-gamma-Linolenoyl-CoA + DG(18:2(9Z,12Z)/20:2(11Z,14Z)/0:0) => Coenzyme A + TG(18:2(9Z,12Z)/20:2(11Z,14Z)/20:3(8Z,11Z,14Z)); catalyst: Diacylglycerol O-acyltransferase (Dgat1)

Linked pathways
Glycolysis via Dihydroxyacetone phosphate

Proteins
Glycerol-3-phosphate dehydrogenase [NAD(+)] (Gpd1l, D3ZAP9); Glycerol-3-phosphate acyltransferase 2, mitochondrial (Gpat2, D3ZI76); 1-acylglycerol-3-phosphate O-acyltransferase 1; Lipin 2; Diacylglycerol O-acyltransferase 1 (Dgat1, Q9ERM3)

Metabolites
Coenzyme A; DG(18:2(9Z,12Z)/20:2(11Z,14Z)/0:0); Dihomo-gamma-Linolenoyl-CoA; Dihydroxyacetone phosphate; Eicosadienoyl-CoA; Glycerol 3-phosphate; Hydrogen Ion; LPA(18:2(9Z,12Z)/0:0); Linoleoyl-CoA; NAD; NADH; PA(18:2(9Z,12Z)/20:2(11Z,14Z)); Phosphate; TG(18:2(9Z,12Z)/20:2(11Z,14Z)/20:3(8Z,11Z,14Z)); Water

Summary
A triglyceride (TG, triacylglycerol, TAG, or triacylglyceride) is an ester derived from glycerol and three fatty acids. Triglycerides are the main constituents of body fat in humans and other animals, as well as vegetable fat. They are also present in the blood to enable the bidirectional transference of adipose fat and blood glucose from the liver, and are a major component of human skin oils (Wikipedia). De novo biosynthesis of triglycerides is also known as the phosphatidic acid pathway, and it is mainly associated with the liver and adipose tissue. All membrane-localized enzymes are coloured dark green in the image. First, dihydroxyacetone phosphate (or glycerone phosphate) from glycolysis is used by the cytosolic enzyme glycerol-3-phosphate dehydrogenase [NAD(+)] to synthesize sn-glycerol 3-phosphate. Second, the mitochondrial outer membrane enzyme glycerol-3-phosphate acyltransferase esterifies an acyl-group to the sn-1 position of sn-glycerol 3-phosphate to form 1-acyl-sn-glycerol 3-phosphate (lysophosphatidic acid or LPA). The next three steps are localized to the endoplasmic reticulum membrane. The enzyme 1-acyl-sn-glycerol-3-phosphate acyltransferase converts LPA into phosphatidic acid (1,2-diacyl-sn-glycerol 3-phosphate) by esterifying an acyl-group to the sn-2 position of the glycerol backbone. Next, magnesium-dependent phosphatidate phosphatase catalyzes the conversion of phosphatidic acid into diacylglycerol. Last, the enzyme diacylglycerol O-acyltransferase synthesizes triacylglycerol from diacylglycerol and a fatty acyl-CoA.